Glycine and Serine Metabolism in Escherichia coli (genome 562.54943)
Subsystem of BiGGr 562_54943, a genome-scale metabolic model of Escherichia coli (genome 562.54943). It holds 18 reactions and 20 genes.
The model file names no subsystems; reactions are grouped by the subsystem or pathway that their identifiers have in BiGG, VMH, KEGG or MetaCyc, so a group may be only a fragment of its pathway.

reaction | equation | compartment | EC | gene rule | PMID
THRD: L-threonine dehydrogenase | NAD(1-) + L-threonine zwitterion -> L-2-amino-3-oxobutanoic acid + hydron + NADH(2-) | cytosol | 1.1.1.103 | PLFGEGPH_03532 or PLFGEGPH_03504 | -
GLYAT: glycine C-acetyltransferase | acetyl-CoA(4-) + glycine <-> L-2-amino-3-oxobutanoic acid + coenzyme A(4-) | cytosol | 2.3.1.29, 2.3.1.37 | PLFGEGPH_03533 | -
AHGDx: (S)-alpha-hydroxyglutarate dehydrogenase | (S)-2-hydroxyglutarate(2-) + NAD(1-) <-> 2-oxoglutarate(2-) + hydron + NADH(2-) | cytosol | 1.1.1.272, 1.1.1.399, 1.1.1. | PLFGEGPH_02829 | -
ARHGDx: (R)-alpha-hydroxyglutarate dehydrogenase | NAD(1-) + (R)-2-hydroxyglutarate(2-) <-> 2-oxoglutarate(2-) + hydron + NADH(2-) | cytosol | - | PLFGEGPH_02829 | -
LSERDHr: L-serine dehydrogenase | NADP(3-) + L-serine <-> L-3-oxoalanine zwitterion + hydron + NADPH(4-) | cytosol | 1.1.1.276 | PLFGEGPH_01446 | -
DSERDHr: D-serine dehydrogenase | NADP(3-) + D-serine <-> L-3-oxoalanine zwitterion + hydron + NADPH(4-) | cytosol | - | PLFGEGPH_01446 | -
GLYCK2: glycerate kinase | ATP(4-) + D-glycerate -> 2-phosphonato-D-glycerate(3-) + ADP(3-) + hydron | cytosol | 2.7.1.165, 2.7.1.31 | PLFGEGPH_03029 | -
PSP_Lpp: phospho-L-serine phosphatase (periplasmic) | H2O + O-phosphonato-L-serine(2-) -> phosphate + L-serine | periplasm | 3.1.3.3 | PLFGEGPH_03977 or PLFGEGPH_00281 | -
SARCOX: sarcosine oxidase | H2O + dioxygen + sarcosine -> formaldehyde + glycine + hydrogen peroxide | cytosol | 1.5.3.1 | PLFGEGPH_00957 | -
GHMT2r: glycine hydroxymethyltransferase, reversible | L-serine + (6S)-5,6,7,8-tetrahydrofolate(2-) <-> glycine + H2O + (6R)-5,10-methylenetetrahydrofolate(2-) | cytosol | 2.1.2.1 | PLFGEGPH_02472 | -
4HTHRA: 4-hydroxy-L-threonine aldolase | 4-hydroxy-L-threonine <-> (Z)-1,2-ethenediol + glycine | cytosol | - | PLFGEGPH_00768 | -
MTRPOX: N-methyltryptophan oxidase | 3-(1H-indol-3-yl)-2-(methylamino)propanoic acid + H2O + dioxygen -> formaldehyde + hydrogen peroxide + L-tryptophan zwitterion | cytosol | 1.5.3.2 | PLFGEGPH_00957 | -
PGCD: phosphoglycerate dehydrogenase | 3-phosphonato-D-glycerate(3-) + NAD(1-) -> 3-phosphonatooxypyruvate(3-) + hydron + NADH(2-) | cytosol | 1.1.1.95 | PLFGEGPH_02829 | -
PSERT: phosphoserine transaminase | 3-phosphonatooxypyruvate(3-) + L-glutamate(1-) -> 2-oxoglutarate(2-) + O-phosphonato-L-serine(2-) | cytosol | 2.6.1.52 | PLFGEGPH_00805 | -
PSP_L: phosphoserine phosphatase (L-serine) | H2O + O-phosphonato-L-serine(2-) -> phosphate + L-serine | cytosol | 3.1.3.3 | PLFGEGPH_04319 | -
SERD_L: L-serine deaminase | L-serine -> ammonium + pyruvate | cytosol | 4.3.1.15, 4.3.1.17, 4.3.1.19 | PLFGEGPH_03020 or PLFGEGPH_01724 or PLFGEGPH_02713 or PLFGEGPH_03626 or PLFGEGPH_03025 | -
SERD_D: D-serine deaminase | D-serine -> ammonium + pyruvate | cytosol | 4.3.1.18 | PLFGEGPH_02282 | -
SHGO: S-2-hydroxyglutarate oxidase | (S)-2-hydroxyglutarate(2-) + dioxygen -> 2-oxoglutarate(2-) + hydrogen peroxide | cytosol | - | PLFGEGPH_02574 | -